Pentose phosphate pathway in Mycoplasma pneumoniae (strain ATCC 29342 / M129)
Subsystem of Path2Models BMID000000140625, a genome-scale metabolic model of Mycoplasma pneumoniae (strain ATCC 29342 / M129). It holds 15 reactions and 18 genes.
The model assigns no subsystems; reactions are grouped by the KEGG pathway of their KEGG reaction, so a group may be only a fragment of its pathway. Arrows are two-way because the pipeline did not curate directions.

reaction | equation | compartment | EC | gene rule | PMID
MNXR2184_i: D-fructose-1,6-bisphosphate D-glyceraldehyde-3-phosphate-lyase (glycerone-phosphate-forming) | D-fructofuranose 1,6-bisphosphate(4-) <=> D-glyceraldehyde 3-phosphate + glycerone phosphate | intracellular | 4.1.2.13 | MPN025 or MetaCyc_GJ6Z_27_MONOMER | -
MNXR1794_i: 2-deoxy-D-ribose-5-phosphate acetaldehyde-lyase (D-glyceraldehyde-3-phosphate-forming) | D-glyceraldehyde 3-phosphate + acetaldehyde <=> 2-deoxy-D-ribofuranose 5-phosphate(2-) | intracellular | 4.1.2.4 | MPN063 or MetaCyc_GJ6Z_65_MONOMER | -
MNXR4396_i: 2-deoxy-D-ribose 1-phosphate 1,5-phosphomutase | 2-deoxy-alpha-D-ribose 1-phosphate(2-) <=> 2-deoxy-D-ribofuranose 5-phosphate(2-) | intracellular | 5.4.2.7 | MetaCyc_GJ6Z_68_MONOMER | -
MNXR56324_i: Sedoheptulose-7-phosphate:D-glyceraldehyde-3-phosphate glycolaldehyde transferase | sedoheptulose 7-phosphate(2-) + D-glyceraldehyde 3-phosphate <=> D-xylulose 5-phosphate(2-) + D-ribose 5-phosphate | intracellular | 2.2.1.1 | MPN082 or MetaCyc_GJ6Z_85_MONOMER | -
MNXR55861_i: ATP:D-ribose-5-phosphate diphosphotransferase | H(+) + AMP + 5-phosphoribosyl diphosphate <=> ATP + D-ribose 5-phosphate | intracellular | 2.7.6.1 | MPN073 or MetaCyc_GJ6Z_75_MONOMER | -
MNXR55894_i: D-ribose-5-phosphate aldose-ketose-isomerase | D-ribulose 5-phosphate(2-) <=> D-ribose 5-phosphate | intracellular | 5.3.1.20, 5.3.1.6 | MPN595 or MetaCyc_GJ6Z_641_MONOMER | -
MNXR4653_i: D-Ribulose-5-phosphate 3-epimerase | D-xylulose 5-phosphate(2-) <=> D-ribulose 5-phosphate(2-) | intracellular | 5.1.3.1 | MPN251 or MetaCyc_GJ6Z_258_MONOMER | -
MNXR35646_i: D-Fructose 6-phosphate:D-glyceraldehyde-3-phosphate glycolaldehyde transferase | D-xylulose 5-phosphate(2-) + D-erythrose 4-phosphate(2-) <=> D-glyceraldehyde 3-phosphate + beta-D-fructofuranose 6-phosphate(2-) | intracellular | 2.2.1.1 | MPN082 or MetaCyc_GJ6Z_85_MONOMER | -
MNXR6972_i: D-glyceraldehyde 3-phosphate:NADP+ oxidoreductase | H2O + NADP(+) + D-glyceraldehyde 3-phosphate <=> 2 H(+) + 3-phospho-D-glycerate + NADPH | intracellular | 1.2.1.9 | MetaCyc_GJ6Z_459_MONOMER | -
MNXR35645_i: sedoheptulose-7-phosphate:D-glyceraldehyde-3-phosphate glyceronetransferase | D-erythrose 4-phosphate(2-) + beta-D-fructofuranose 6-phosphate(2-) <=> sedoheptulose 7-phosphate(2-) + D-glyceraldehyde 3-phosphate | intracellular | 2.2.1.2 | - | -
MNXR39694_i: ATP:D-fructose-6-phosphate 1-phosphotransferase | H(+) + D-fructofuranose 1,6-bisphosphate(4-) + ADP <=> ATP + beta-D-fructofuranose 6-phosphate(2-) | intracellular | 2.7.1.11 | MPN302 or MetaCyc_GJ6Z_309_MONOMER | -
MNXR35757_i: alpha-D-Glucose 6-phosphate ketol-isomerase | beta-D-fructofuranose 6-phosphate(2-) <=> alpha-D-glucose 6-phosphate(2-) | intracellular | 5.3.1.9 | MPN250 or MetaCyc_GJ6Z_257_MONOMER | -
MNXR6501_i: alpha-D-Glucose 6-phosphate ketol-isomerase | alpha-D-glucose 6-phosphate(2-) <=> beta-D-glucose 6-phosphate(2-) | intracellular | 5.1.3.15, 5.3.1.9 | MPN250 | -
MNXR39683_i: D-Fructose-1,6-bisphosphate 1-phosphohydrolase | H2O + D-fructofuranose 1,6-bisphosphate(4-) <=> beta-D-fructofuranose 6-phosphate(2-) + phosphate | intracellular | 3.1.3.11 | MPN302 | -
MNXR39702_i: ADP:D-fructose-6-phosphate 1-phosphotransferase | H(+) + AMP + D-fructofuranose 1,6-bisphosphate(4-) <=> ADP + beta-D-fructofuranose 6-phosphate(2-) | intracellular | 2.7.1.146 | MPN302 | -